test_functions (tlawrence3/Tasmanian-Devil): Glutamate metabolism
Organism: Saccharomyces cerevisiae S288C
5 reactions and 3 genes.
The model file names no subsystems; reactions are grouped by the subsystem or pathway that their identifiers have in BiGG, VMH, KEGG or MetaCyc, so a group may be only a fragment of its pathway.

1. 1 pyrroline 5 carboxylate dehydrogenase  mitochondrial (R_P5CDm), EC 1.2.1.88, 1.5.1.12
   1 Pyrroline 5 carboxylate => L_Glutamate  (mitochondrion)

2. Glutamine synthetase (R_GLNS), EC 6.3.1.2
   L_Glutamate => L_Glutamine  (cytosol)
   Genes: GLN1 [YPR035W]

3. Glutaminase (R_GLUN), EC 1.4.1.13, 1.4.7.1, 3.5.1.2
   L_Glutamine => L_Glutamate  (cytosol)

4. Glutamate Decarboxylase (R_GLUDC), EC 4.1.1.15
   L_Glutamate => 4_Aminobutanoate + CO2  (cytosol)
   Genes: GAD1 [YMR250W]

5. Glutamate dehydrogenase  NAD (R_GLUDxi), EC 1.4.1.2, 1.4.1.3, 1.4.1.4
   L_Glutamate => 2_Oxoglutarate  (cytosol)
   Genes: GDH2 [YDL215C]